# Selenocompound metabolism - Synechococcus elongatus PCC6301
KEGG pathway syc00450
Organism: Synechococcus elongatus PCC6301 (Prokaryotes > Bacteria > Cyanobacteriota > Synechococcus)
Projected from a reference pathway through KEGG orthologs, so not all of it need apply to this organism.
Class: Metabolism > Metabolism of other amino acids

Reactions:
- L-Selenocysteine => L-Alanine + Hydrogen selenide. L-Selenocysteine + Reduced acceptor <=> Hydrogen selenide + L-Alanine + Acceptor (R03599, EC 4.4.1.16). Catalysed by cysteine desulfurase / selenocysteine lyase: nifS (syc2353_c).
- Selenate => Adenylyl selenate. ATP + Selenate <=> Diphosphate + Adenylyl selenate (R04929, EC 2.7.7.4). Catalysed by sulfate adenylyltransferase: met3 (syc1217_c).
- Selenohomocysteine => L-Selenomethionine. Selenohomocysteine + 5-Methyltetrahydropteroyltri-L-glutamate <=> L-Selenomethionine + Tetrahydropteroyltri-L-glutamate (R09365, EC 2.1.1.13). Catalysed by 5-methyltetrahydrofolate--homocysteine methyltransferase: metH (syc0184_c).
- L-Selenomethionine => Selenomethionyl-tRNA(Met). ATP + L-Selenomethionine + tRNA(Met) <=> AMP + Diphosphate + Selenomethionyl-tRNA(Met) (R04773, EC 6.1.1.10). Catalysed by methionyl-tRNA synthetase: metS (syc0408_c).
- Selenite => Hydrogen selenide. Hydrogen selenide + 3 NADP+ + 3 H2O <=> Selenite + 3 NADPH + 5 H+ (R03596, EC 1.8.1.9). Catalysed by thioredoxin reductase (NADPH): trxB (syc0901_c).
- Methylselenic acid => Methaneselenol. 2 NADPH + 2 H+ + Methylselenic acid <=> 2 NADP+ + 2 H2O + Methaneselenol (R09372, EC 1.8.1.9). Catalysed by thioredoxin reductase (NADPH): trxB.
